Pathway: One carbon pool by folate - Rhodococcus sp. P1Y
KEGG pathway rhop00670
Organism: Rhodococcus sp. P1Y (Prokaryotes > Bacteria > Actinomycetota > Rhodococcus)
The steps and any description are KEGG's general ones. This genome's genes are matched to them by orthology.
Class: Metabolism > Metabolism of cofactors and vitamins

Betaine biosynthesis, choline => betaine (module M00555, complete in this genome):
1) Choline => Betaine aldehyde. Choline + Oxygen <=> Betaine aldehyde + Hydrogen peroxide (R01022, EC 1.1.3.17). Catalysed by choline oxidase: D8W71_15520.
2) Betaine aldehyde => Betaine. Betaine aldehyde + NAD+ + H2O <=> Betaine + NADH + 2 H+ (R02565, EC 1.2.1.8). Catalysed by betaine-aldehyde dehydrogenase: D8W71_13515, D8W71_15510. Alternatively: Betaine aldehyde + NADP+ + H2O <=> Betaine + NADPH + 2 H+ (R02566, EC 1.2.1.8). Catalysed by betaine-aldehyde dehydrogenase: D8W71_13515, D8W71_15510. Alternatively: Betaine aldehyde + Oxygen + H2O <=> Betaine + Hydrogen peroxide (R08211, EC 1.1.3.17). Catalysed by choline oxidase: D8W71_15520.

Methionine degradation (module M00035, complete in this genome):
1) L-Methionine => S-Adenosyl-L-methionine. Orthophosphate + Diphosphate + S-Adenosyl-L-methionine <=> ATP + L-Methionine + H2O (R00177, EC 2.5.1.6). Catalysed by S-adenosylmethionine synthetase: D8W71_16520.
2) S-Adenosyl-L-methionine => S-Adenosyl-L-homocysteine. S-Adenosyl-L-methionine + DNA cytosine <=> S-Adenosyl-L-homocysteine + 5-Methylcytosine in DNA (R04858, EC 2.1.1.37). Catalysed by DNA (cytosine-5)-methyltransferase 1: dcm (D8W71_01255).
3) S-Adenosyl-L-homocysteine => L-Homocysteine. S-Adenosyl-L-homocysteine + H2O <=> Adenosine + L-Homocysteine (R00192, EC 3.13.2.1). Catalysed by adenosylhomocysteinase: D8W71_13955.
4) L-Serine + L-Homocysteine => L-Cystathionine. L-Serine + L-Homocysteine <=> L-Cystathionine + H2O (R01290, EC 4.2.1.22). Catalysed by cystathionine beta-synthase: D8W71_12500.

C1-unit interconversion, prokaryotes (module M00140, partly present):
1) Tetrahydrofolate <=> 5,10-Methylenetetrahydrofolate. 5,10-Methylenetetrahydrofolate + Glycine + H2O <=> Tetrahydrofolate + L-Serine (R00945, EC 2.1.2.1). Catalysed by glycine hydroxymethyltransferase: D8W71_22860, D8W71_24345.
2) 5,10-Methylenetetrahydrofolate <=> 5,10-Methenyltetrahydrofolate. 5,10-Methylenetetrahydrofolate + NADP+ <=> 5,10-Methenyltetrahydrofolate + NADPH (R01220, EC 1.5.1.5). Catalysed by methylenetetrahydrofolate dehydrogenase (NADP+) / methenyltetrahydrofolate cyclohydrolase: D8W71_13300.
3) 5,10-Methenyltetrahydrofolate <=> 10-Formyltetrahydrofolate. 5,10-Methenyltetrahydrofolate + H2O <=> 10-Formyltetrahydrofolate + H+ (R01655, EC 3.5.4.9). Catalysed by methylenetetrahydrofolate dehydrogenase (NADP+) / methenyltetrahydrofolate cyclohydrolase: D8W71_13300.
4) 10-Formyltetrahydrofolate <=> Tetrahydrofolate. Reaction R00943. No gene is listed for this step.

Further reactions:
  Tetrahydrofolate + N,N-Dimethylglycine => 5,10-Methylenetetrahydrofolate + Sarcosine. N,N-Dimethylglycine + Tetrahydrofolate + Oxygen <=> Sarcosine + 5,10-Methylenetetrahydrofolate + Hydrogen peroxide (R01564, EC 1.5.3.10). Catalysed by dimethylglycine oxidase: D8W71_00175.
  5-Methyltetrahydrofolate <=> Tetrahydrofolate. 5-Methyltetrahydrofolate + L-Homocysteine <=> Tetrahydrofolate + L-Methionine (R00946, EC 2.1.1.13). Catalysed by 5-methyltetrahydrofolate--homocysteine methyltransferase: D8W71_02160, metH (D8W71_16995).
  Tetrahydrofolate <=> 5,10-Methylenetetrahydrofolate. [Protein]-S8-aminomethyldihydrolipoyllysine + Tetrahydrofolate <=> Dihydrolipoylprotein + 5,10-Methylenetetrahydrofolate + Ammonia (R04125, EC 2.1.2.10). Catalysed by glycine cleavage system T protein (aminomethyltransferase): gcvT (D8W71_19015).
  5,10-Methylenetetrahydrofolate <=> Dihydrofolate. dUMP + 5,10-Methylenetetrahydrofolate <=> Dihydrofolate + dTMP (R02101, EC 2.1.1.45). Catalysed by thymidylate synthase: D8W71_10370.
  Dihydrofolate <=> Tetrahydrofolate. Tetrahydrofolate + NAD+ <=> Dihydrofolate + NADH + H+ (R00936, EC 1.5.1.3). Catalysed by dihydrofolate reductase: D8W71_10365.
  Dihydrofolate <=> Tetrahydrofolate. Tetrahydrofolate + NADP+ <=> Dihydrofolate + NADPH + H+ (R00939, EC 1.5.1.3). Catalysed by dihydrofolate reductase: D8W71_10365.
  5,10-Methylenetetrahydrofolate <=> Tetrahydrofolate. 5,10-Methylenetetrahydrofolate + dUMP + NADPH + H+ <=> Tetrahydrofolate + dTMP + NADP+ (R06613, EC 2.1.1.148). Catalysed by thymidylate synthase (FAD): D8W71_15600.
  5,10-Methylenetetrahydrofolate => 5-Methyltetrahydrofolate. 5-Methyltetrahydrofolate + NAD+ <=> 5,10-Methylenetetrahydrofolate + NADH + H+ (R07168, EC 1.5.1.54). Catalysed by methylenetetrahydrofolate reductase (NADH): D8W71_18805.
  5,10-Methenyltetrahydrofolate => Folinic acid. Folinic acid <=> 5,10-Methenyltetrahydrofolate + H2O (R02300, EC 2.1.2.10). Catalysed by glycine cleavage system T protein (aminomethyltransferase): gcvT.
  Folinic acid => 5,10-Methenyltetrahydrofolate. ATP + Folinic acid + H+ <=> ADP + Orthophosphate + 5,10-Methenyltetrahydrofolate (R02301, EC 6.3.3.2). Catalysed by 5-formyltetrahydrofolate cyclo-ligase: D8W71_10720.
  5,10-Methenyltetrahydrofolate => Tetrahydrofolate. 5'-Phosphoribosylglycinamide + 5,10-Methenyltetrahydrofolate + H2O <=> 5'-Phosphoribosyl-N-formylglycinamide + Tetrahydrofolate (R04326, EC 2.1.2.2). Catalysed by phosphoribosylglycinamide formyltransferase 1: D8W71_02185, D8W71_10545.
  10-Formyltetrahydrofolate => Tetrahydrofolate. 10-Formyltetrahydrofolate + H2O <=> Formate + Tetrahydrofolate (R00944, EC 3.5.1.10). Catalysed by formyltetrahydrofolate deformylase: purU (D8W71_00170), purU (D8W71_25430).
  10-Formyltetrahydrofolate <=> Tetrahydrofolate. 10-Formyltetrahydrofolate + 5'-Phosphoribosylglycinamide <=> Tetrahydrofolate + 5'-Phosphoribosyl-N-formylglycinamide (R04325, EC 2.1.2.2). Catalysed by phosphoribosylglycinamide formyltransferase 1: D8W71_02185, D8W71_10545.
  10-Formyltetrahydrofolate <=> Tetrahydrofolate. 10-Formyltetrahydrofolate + 1-(5'-Phosphoribosyl)-5-amino-4-imidazolecarboxamide <=> Tetrahydrofolate + 1-(5'-Phosphoribosyl)-5-formamido-4-imidazolecarboxamide (R04560, EC 2.1.2.3). Catalysed by phosphoribosylaminoimidazolecarboxamide formyltransferase / IMP cyclohydrolase: purH (D8W71_10550).
  Folate => Tetrahydrofolate. Tetrahydrofolate + 2 NAD+ <=> Folate + 2 NADH + 2 H+ (R00937, EC 1.5.1.3). Catalysed by dihydrofolate reductase: D8W71_10365.
  Folate => Tetrahydrofolate. Tetrahydrofolate + 2 NADP+ <=> Folate + 2 NADPH + 2 H+ (R00940, EC 1.5.1.3). Catalysed by dihydrofolate reductase: D8W71_10365.
  Folate <=> Dihydrofolate. Dihydrofolate + NAD+ <=> Folate + NADH + H+ (R02235, EC 1.5.1.3). Catalysed by dihydrofolate reductase: D8W71_10365.
  Folate <=> Dihydrofolate. Dihydrofolate + NADP+ <=> Folate + NADPH + H+ (R02236, EC 1.5.1.3). Catalysed by dihydrofolate reductase: D8W71_10365.

Other genes on the map:
  gcvP (D8W71_17585): glycine dehydrogenase (aminomethyl-transferring) [K00281; EC 1.4.4.2]
  lpdA (D8W71_01365): dihydrolipoyl dehydrogenase [K00382; EC 1.8.1.4]
  lpdA (D8W71_20700): dihydrolipoyl dehydrogenase [K00382; EC 1.8.1.4]
  lpdA (D8W71_25670): dihydrolipoyl dehydrogenase [K00382; EC 1.8.1.4]
  D8W71_00060: hypothetical protein [K02437]
  gcvH (D8W71_17610): glycine cleavage system protein GcvH [K02437]

Modules complete in this genome:
  Tetrahydrofolate biosynthesis, GTP => THF (M00126)
  Methionine degradation (M00035)
  Betaine biosynthesis, choline => betaine (M00555)
  Glycine cleavage system (M00621)
